# Biosynthesis of nucleotide sugars - Xanthomonas cucurbitae
KEGG pathway xcz01250
Organism: Xanthomonas cucurbitae (Prokaryotes > Bacteria > other Gammaproteobacteria > Xanthomonas)
Derived from the reference map by orthology, which does not show that the pathway is active here.
Only part of this genome's gene assignments is listed here.
Class: Pathway map

CMP-KDO biosynthesis, ribulose-5P => CMP-KDO (module M00063, complete in this genome):
Step 1: D-Ribulose 5-phosphate => D-Arabinose 5-phosphate. D-Arabinose 5-phosphate <=> D-Ribulose 5-phosphate (R01530, EC 5.3.1.13). Catalysed by arabinose-5-phosphate isomerase: EBN15_12825.
Step 2: D-Arabinose 5-phosphate => 3-Deoxy-D-manno-octulosonate 8-phosphate. 3-Deoxy-D-manno-octulosonate 8-phosphate + Orthophosphate <=> Phosphoenolpyruvate + D-Arabinose 5-phosphate + H2O (R03254, EC 2.5.1.55). Catalysed by 2-dehydro-3-deoxyphosphooctonate aldolase (KDO 8-P synthase): EBN15_07360.
Step 3: 3-Deoxy-D-manno-octulosonate 8-phosphate => 3-Deoxy-D-manno-octulosonate. 3-Deoxy-D-manno-octulosonate 8-phosphate + H2O <=> 3-Deoxy-D-manno-octulosonate + Orthophosphate (R03350, EC 3.1.3.45). Catalysed by 3-deoxy-D-manno-octulosonate 8-phosphate phosphatase (KDO 8-P phosphatase): EBN15_12830.
Step 4: 3-Deoxy-D-manno-octulosonate => CMP-3-deoxy-D-manno-octulosonate. CTP + 3-Deoxy-D-manno-octulosonate <=> Diphosphate + CMP-3-deoxy-D-manno-octulosonate (R03351, EC 2.7.7.38). Catalysed by 3-deoxy-manno-octulosonate cytidylyltransferase (CMP-KDO synthetase): EBN15_11200.

dTDP-L-Rha biosynthesis, Glc-1P => dTDP-L-Rha (module M00793, complete in this genome):
Step 1: D-Glucose 1-phosphate => dTDP-glucose. dTTP + D-Glucose 1-phosphate <=> Diphosphate + dTDP-glucose (R02328, EC 2.7.7.24). Catalysed by glucose-1-phosphate thymidylyltransferase: rfbA (EBN15_02455).
Step 2: dTDP-glucose => dTDP-4-oxo-6-deoxy-D-glucose. dTDP-glucose <=> dTDP-4-oxo-6-deoxy-D-glucose + H2O (R06513, EC 4.2.1.46). Catalysed by dTDP-glucose 4,6-dehydratase: rfbB (EBN15_02450).
Step 3: dTDP-4-oxo-6-deoxy-D-glucose <=> dTDP-4-dehydro-beta-L-rhamnose (R06514, EC 5.1.3.13). Catalysed by dTDP-4-dehydrorhamnose 3,5-epimerase: rfbC (EBN15_02460).
Step 4: dTDP-4-dehydro-beta-L-rhamnose => dTDP-L-rhamnose. dTDP-L-rhamnose + NADP+ <=> dTDP-4-dehydro-beta-L-rhamnose + NADPH + H+ (R02777, EC 1.1.1.133). Catalysed by dTDP-4-dehydrorhamnose reductase: rfbD (EBN15_02465).

UDP-GlcNAc biosynthesis, prokaryotes, Fru-6P => UDP-GlcNAc (module M00909, complete in this genome):
Step 1: D-Fructose 6-phosphate => D-Glucosamine 6-phosphate. L-Glutamine + D-Fructose 6-phosphate <=> L-Glutamate + D-Glucosamine 6-phosphate (R00768, EC 2.6.1.16). Catalysed by glutamine---fructose-6-phosphate transaminase (isomerizing): EBN15_15855, glmS (EBN15_17235).
Step 2: D-Glucosamine 6-phosphate => alpha-D-Glucosamine 1-phosphate. alpha-D-Glucosamine 1-phosphate <=> D-Glucosamine 6-phosphate (R02060, EC 5.4.2.10). Catalysed by phosphoglucosamine mutase: EBN15_08570.
Step 3: alpha-D-Glucosamine 1-phosphate => N-Acetyl-alpha-D-glucosamine 1-phosphate. Acetyl-CoA + alpha-D-Glucosamine 1-phosphate <=> CoA + N-Acetyl-alpha-D-glucosamine 1-phosphate (R05332, EC 2.3.1.157). Catalysed by bifunctional UDP-N-acetylglucosamine pyrophosphorylase / glucosamine-1-phosphate N-acetyltransferase: glmU (EBN15_17275).
Step 4: N-Acetyl-alpha-D-glucosamine 1-phosphate => UDP-N-acetyl-alpha-D-glucosamine. UTP + N-Acetyl-alpha-D-glucosamine 1-phosphate <=> Diphosphate + UDP-N-acetyl-alpha-D-glucosamine (R00416, EC 2.7.7.23). Catalysed by bifunctional UDP-N-acetylglucosamine pyrophosphorylase / glucosamine-1-phosphate N-acetyltransferase: glmU.

UDP-MurNAc biosynthesis, anhMurNAc => UDP-MurNAc (module M00996, complete in this genome):
Step 1: 1,6-Anhydro-N-acetyl-beta-muramate => N-Acetylmuramic acid 6-phosphate. ATP + 1,6-Anhydro-N-acetyl-beta-muramate + H2O <=> ADP + N-Acetylmuramic acid 6-phosphate (R12755, EC 2.7.1.170). Catalysed by anhydro-N-acetylmuramic acid kinase: EBN15_18300.
Step 2: N-Acetylmuramic acid 6-phosphate => N-Acetylmuramate. N-Acetylmuramic acid 6-phosphate + H2O <=> N-Acetylmuramate + Orthophosphate (R11785, EC 3.1.3.105). Catalysed by N-acetyl-D-muramate 6-phosphate phosphatase: EBN15_10490.
Step 3: N-Acetylmuramate => N-Acetylmuramic acid alpha-1-phosphate. N-Acetylmuramate + ATP <=> N-Acetylmuramic acid alpha-1-phosphate + ADP (R11024, EC 2.7.1.221). Catalysed by N-acetylmuramate 1-kinase: EBN15_12750.
Step 4: N-Acetylmuramic acid alpha-1-phosphate => UDP-N-acetylmuramate. N-Acetylmuramic acid alpha-1-phosphate + UTP <=> UDP-N-acetylmuramate + Diphosphate (R11025, EC 2.7.7.99). Catalysed by N-acetyl-alpha-D-muramate 1-phosphate uridylyltransferase: EBN15_12755.

UDP-Glc biosynthesis, Glc => UDP-Glc (module M00549, complete in this genome):
Step 1: alpha-D-Glucose => alpha-D-Glucose 6-phosphate. ATP + alpha-D-Glucose <=> ADP + alpha-D-Glucose 6-phosphate (R01786, EC 2.7.1.2). Catalysed by glucokinase: EBN15_11100, EBN15_13400.
Step 2: alpha-D-Glucose 6-phosphate => D-Glucose 1-phosphate. D-Glucose 1-phosphate <=> alpha-D-Glucose 6-phosphate (R00959, EC 5.4.2.2). Catalysed by phosphomannomutase / phosphoglucomutase: EBN15_18370.
Step 3: D-Glucose 1-phosphate => UDP-glucose. UTP + D-Glucose 1-phosphate <=> Diphosphate + UDP-glucose (R00289, EC 2.7.7.9). Catalysed by UTP--glucose-1-phosphate uridylyltransferase: galU (EBN15_10880).

GDP-Man biosynthesis, Fru-6P => GDP-Man (module M01000, complete in this genome):
Step 1: D-Fructose 6-phosphate <=> D-Mannose 6-phosphate. D-Mannose 6-phosphate <=> D-Fructose 6-phosphate (R00772, EC 5.3.1.8). Catalysed by mannose-1-phosphate guanylyltransferase / mannose-6-phosphate isomerase: EBN15_02470.
Step 2: D-Mannose 6-phosphate <=> D-Mannose 1-phosphate (R01818, EC 5.4.2.8). Catalysed by phosphomannomutase / phosphoglucomutase: EBN15_18370.
Step 3: D-Mannose 1-phosphate => GDP-mannose. GTP + D-Mannose 1-phosphate <=> Diphosphate + GDP-mannose (R00885, EC 2.7.7.13). Catalysed by mannose-1-phosphate guanylyltransferase / mannose-6-phosphate isomerase: EBN15_02470.

GDP-6-deoxy-Tal biosynthesis, GDP-Man => GDP-6-deoxy-Tal (module M01019, complete in this genome):
Step 1: GDP-mannose => GDP-4-dehydro-6-deoxy-D-mannose. GDP-mannose <=> GDP-4-dehydro-6-deoxy-D-mannose + H2O (R00888, EC 4.2.1.47). Catalysed by GDPmannose 4,6-dehydratase: gmd (EBN15_02410).
Step 2: GDP-4-dehydro-6-deoxy-D-mannose => GDP-6-deoxy-D-talose. GDP-6-deoxy-D-talose + NAD+ <=> GDP-4-dehydro-6-deoxy-D-mannose + NADH + H+ (R03396, EC 1.1.1.135). Catalysed by GDP-6-deoxy-D-talose 4-dehydrogenase: EBN15_02415. Alternatively: GDP-6-deoxy-D-talose + NADP+ <=> GDP-4-dehydro-6-deoxy-D-mannose + NADPH + H+ (R03398, EC 1.1.1.135). Catalysed by GDP-6-deoxy-D-talose 4-dehydrogenase: EBN15_02415.

UDP-GlcA/GalA biosynthesis, UDP-Glc => UDP-GlcA => UDP-GalA (module M00999, complete in this genome):
Step 1: UDP-glucose => UDP-glucuronate. UDP-glucose + H2O + 2 NAD+ <=> UDP-glucuronate + 2 NADH + 2 H+ (R00286, EC 1.1.1.22). Catalysed by UDPglucose 6-dehydrogenase: EBN15_06550.
Step 2: UDP-glucuronate <=> UDP-D-galacturonate (R01385, EC 5.1.3.6). Catalysed by UDP-glucuronate 4-epimerase: EBN15_18350.

UDP-GalNAcA biosynthesis, UDP-GlcNAc => UDP-GalNAcA (module M01036, partly present):
Step 1: UDP-N-acetyl-alpha-D-glucosamine => UDP-N-acetyl-2-amino-2-deoxy-D-glucuronate. UDP-N-acetyl-alpha-D-glucosamine + 2 NAD+ + H2O <=> UDP-N-acetyl-2-amino-2-deoxy-D-glucuronate + 2 NADH + 2 H+ (R00421, EC 1.1.1.136). Catalysed by UDP-N-acetyl-D-glucosamine/UDP-N-acetyl-D-galactosamine dehydrogenase: EBN15_11260.
Step 2: UDP-N-acetyl-2-amino-2-deoxy-D-glucuronate <=> UDP-N-acetyl-D-galactosaminuronic acid. Reaction R08706.
Step 3: From the substrate of step 1: UDP-N-acetyl-alpha-D-glucosamine <=> UDP-N-acetyl-D-galactosamine. Reaction R00418.
Step 4: UDP-N-acetyl-D-galactosamine => UDP-N-acetyl-D-galactosaminuronic acid. UDP-N-acetyl-D-galactosamine + 2 NAD+ + H2O <=> UDP-N-acetyl-D-galactosaminuronic acid + 2 NADH + 2 H+ (R06894, EC 1.1.1.-). Catalysed by UDP-N-acetyl-D-glucosamine/UDP-N-acetyl-D-galactosamine dehydrogenase: EBN15_11260.

Further reactions:
  UDP-N-acetyl-alpha-D-glucosamine => UDP-N-acetyl-3-(1-carboxyvinyl)-D-glucosamine. Phosphoenolpyruvate + UDP-N-acetyl-alpha-D-glucosamine <=> UDP-N-acetyl-3-(1-carboxyvinyl)-D-glucosamine + Orthophosphate (R00660, EC 2.5.1.7). Catalysed by UDP-N-acetylglucosamine 1-carboxyvinyltransferase: murA (EBN15_12815).
  N-Acetyl-D-glucosamine => N-Acetyl-alpha-D-glucosamine 1-phosphate. N-Acetyl-D-glucosamine + ATP <=> N-Acetyl-alpha-D-glucosamine 1-phosphate + ADP (R08968, EC 2.7.1.162, 2.7.1.-). Catalysed by N-acetylmuramate 1-kinase: EBN15_12750.
  D-Fructose => D-Fructose 6-phosphate. ATP + D-Fructose <=> ADP + D-Fructose 6-phosphate (R00760, EC 2.7.1.4). Catalysed by fructokinase: EBN15_06585.

Modules complete in this genome:
  CMP-KDO biosynthesis, ribulose-5P => CMP-KDO (M00063)
  UDP-Glc biosynthesis, Glc => UDP-Glc (M00549)
  dTDP-L-Rha biosynthesis, Glc-1P => dTDP-L-Rha (M00793)
  UDP-GlcNAc biosynthesis, prokaryotes, Fru-6P => UDP-GlcNAc (M00909)
  UDP-GlcA/GalA biosynthesis, UDP-Glc => UDP-GlcA => UDP-GalA (M00999)
  UDP-MurNAc biosynthesis, anhMurNAc => UDP-MurNAc (M00996)
  GDP-Man biosynthesis, Fru-6P => GDP-Man (M01000)
  GDP-6-deoxy-Tal biosynthesis, GDP-Man => GDP-6-deoxy-Tal (M01019)
